blankName (saracardoso/Metabolic_Models): Nucleotide metabolism
Organism: Homo sapiens
118 reactions and 159 genes.

reaction | equation | compartment | EC | gene rule | PMID
MAR03965 | dUDP + H2O → dUMP + H+ + Pi | cytosol | 3.6.1.23 | DUT | -
MAR03968 | ADP + dUDP ⇌ ATP + dUMP | cytosol | 2.7.4.9 | DTYMK | -
MAR03966 | ATP + H2O → AMP + H+ + PPi | mitochondria | 3.6.1.19 | ITPA | -
MAR03967 | CDP + GDP ⇌ CMP + GTP | cytosol | 2.7.4.14 | CMPK1 | -
MAR03999 | ADP + H2O → AMP + H+ + Pi | extracellular | 3.6.1.5 | ENTPD1 or ENTPD3 or ENTPD8 | 11278936 Closed in the default model.
MAR04024 | ADP + CDP ⇌ ATP + CMP | cytosol | 2.7.4.14, 2.7.4.25 | CMPK1 | 10462544, 11912132, 132087, 7581800, 8867780
MAR04026 | ADP + CDP ⇌ ATP + CMP | mitochondria | 2.7.4.14 | CMPK2 | 10462544, 11912132, 132087, 7581800, 8867780
MAR04054 | ATP + thymidine → ADP + dTMP + H+ | cytosol | 2.7.1.21 | TK1 | 1063125, 14519855, 3457791
MAR04061 | H2O + UTP → H+ + Pi + UDP | extracellular | 3.6.1.39, 3.6.1.5 | ENTPD1 or ENTPD3 or ENTPD8 | 15652174, 16752921, 17095758
MAR04083 | adenosine + ATP → ADP + AMP + H+ | mitochondria | - | ADK or DCK | -
MAR04136 | GTP + H2O → GDP + H+ + Pi | extracellular | 3.6.5.1, 3.6.5.2, 3.6.5.3, 3.6.5.4, 3.6.5.5, 3.6.5.6 | ENTPD2 or DNM2 or DNM1L or EEF1A2 or DNM1 or ENTPD1 or EFL1 or EEF1A1 or GFM2 or EEF2 or ENTPD3 or GFM1 or CANT1 or TUFM or ENTPD5 or ENTPD8 or ENTPD4 or ENTPD6 or DNM3 | 15652174, 16752921, 17095758
MAR04180 | ATP + cytidine → ADP + CMP + H+ | cytosol | 2.7.1.48 | UCK1 or UCK2 or UCKL1 | 132087, 64250 Closed in the default model.
MAR04185 | ATP + H+ + sulfate → adenylyl sulfate + PPi | cytosol | 2.7.7.4 | PAPSS1 or PAPSS2 | 10679223
MAR04186 | adenylyl sulfate + ATP → ADP + H+ + PAPS | cytosol | 2.7.1.25 | PAPSS1 or PAPSS2 | 10679223, 11931637
MAR04342 | H2O + IDP → H+ + IMP + Pi | extracellular | 3.6.1.5, 3.6.1.6 | ENTPD2 or ENTPD1 or ENTPD3 or CANT1 or ENTPD5 or ENTPD8 or ENTPD4 or ENTPD6 | 15652174, 16752921, 17095758 Closed in the default model.
MAR04344 | 5,6-Dihydrouracil + NAD+ ⇌ H+ + NADH + uracil | cytosol | 1.3.1.1 | - | 1260500
MAR04680 | 2-deoxy-D-ribose-1-phosphate + uracil ⇌ deoxyuridine + Pi | cytosol | 2.4.2.3 | UPP2 or UPP1 | 14038100, 14156740, 6198074, 7838140
MAR04641 | ATP + deoxyuridine → ADP + dUMP + H+ | cytosol | 2.7.1.21 | TK1 | 1063125, 16630572, 3457791
MAR04483 | ATP + thymidine → ADP + dTMP + H+ | mitochondria | 2.7.1.21 | TK2 | 1063125, 14519855, 3457791 Closed in the default model.
MAR04516 | dCDP + H2O → dCMP + H+ + Pi | cytosol | 3.6.1.12 | DCTPP1 | 6121703
MAR04507 | dCMP + H2O → dUMP + NH3 | cytosol | 3.5.4.12 | DCTD | 8448179
MAR08450 | dCDP + dGDP ⇌ dCMP + dGTP | cytosol | 2.7.4.14 | CMPK1 | -
MAR08452 | 2 dCDP ⇌ dCMP + dCTP | cytosol | 2.7.4.14 | CMPK1 | -
MAR08454 | dADP + dCDP ⇌ dATP + dCMP | cytosol | 2.7.4.14 | CMPK1 | -
MAR07160 | 0.3 dATP + 0.2 dCTP + 0.2 dGTP + 0.3 dTTP → DNA + PPi | cytosol | 2.7.7.7 | (POLE4 and POLE3) or (POLD1 and POLD3 and POLD2 and POLD4) or (POLA2 and POLA1) or (POLA2 and POLD1 and POLD3 and POLE2 and POLA1 and POLD2 and POLE4 and POLE3 and POLD4 and POLE) or REV3L or POLQ or POLB or POLI or RFC5 or TENT4A or POLK or POLM or POLN or MYBBP1A or POLG or POLL or POLH or POLG2 | -
MAR07163 | DNA + H2O → 0.3 dAMP + 0.2 dCMP + 0.2 dGMP + 0.3 dTMP + H+ | cytosol | 3.1.11.2 | (RAD1 and RAD9A) or ATRIP or TREX2 or TREX1 | -
MAR08456 | dCDP + UDP ⇌ dCMP + UTP | cytosol | 2.7.4.14 | CMPK1 | -
MAR08463 | CDP + dCDP ⇌ CTP + dCMP | cytosol | 2.7.4.14 | CMPK1 | -
MAR07161 | 0.18 ATP + 0.3 CTP + 0.34 GTP + 0.18 UTP → PPi + RNA | cytosol | 2.7.7.6, 2.7.7.19, 2.7.7.52 | (POLR3G or POLR3GL) and (PAPOLA or PAPOLG or TENT2 or PAPOLB) and (TUT7 or TUT4 or TUT1) and POLR2J and POLR3B and POLR2B and POLR3E and POLR1H and POLR1A and POLR2E and POLRMT and POLR2F and POLR3H and POLR2C and POLR2I and MTPAP and POLR1B and POLR3F and POLR1E and POLR2D and POLR2K and POLR3A and POLR3K and POLR2H and POLR2G and POLR3D and POLR1C and POLR2L and POLR2A and POLR3C and POLR1D | - Closed in the default model.
MAR07164 | H2O + RNA → 0.18 AMP + 0.3 CMP + 0.34 GMP + H+ + 0.18 UMP | cytosol | 3.1.11.2 | (RAD1 and RAD9A) or ATRIP or TREX2 or TREX1 | -
MAR07863 | CDP + UDP ⇌ CTP + UMP | cytosol | 2.7.4.14 | CMPK1 | -
MAR08465 | 2 CDP ⇌ CMP + CTP | cytosol | 2.7.4.14 | CMPK1 | -
MAR07865 | 2 UDP ⇌ UMP + UTP | cytosol | 2.7.4.14 | CMPK1 | -
MAR07867 | GDP + UDP ⇌ GTP + UMP | cytosol | 2.7.4.14 | CMPK1 | -
MAR07869 | dADP + UDP ⇌ dATP + UMP | cytosol | 2.7.4.14 | CMPK1 | -
MAR08469 | CDP + dADP ⇌ CMP + dATP | cytosol | 2.7.4.14 | CMPK1 | -
MAR07871 | dCDP + UDP ⇌ dCTP + UMP | cytosol | 2.7.4.14 | CMPK1 | -
MAR08471 | CDP + dCDP ⇌ CMP + dCTP | cytosol | 2.7.4.14 | CMPK1 | -
MAR07873 | dGDP + UDP ⇌ dGTP + UMP | cytosol | 2.7.4.14 | CMPK1 | -
MAR08448 | CDP + dGDP ⇌ CMP + dGTP | cytosol | 2.7.4.14 | CMPK1 | -
MAR08467 | CDP + UDP ⇌ CMP + UTP | cytosol | 2.7.4.14 | CMPK1 | -
MAR04601 | ATP + deoxyguanosine → ADP + dGMP + H+ | mitochondria | 2.7.1.113 | DGUOK | 15748706
MAR08481 | dADP + dGDP ⇌ dATP + dGMP | mitochondria | - | - | -
MAR04633 | ATP + deoxyadenosine → ADP + dAMP + H+ | cytosol | 2.7.1.76 | ADA | 11812127, 202960
MAR04806 | 10-formyl-THF + GAR → H+ + N-formyl-GAR + THF | cytosol | 2.1.2.2 | GART | 11381136, 4084560, 9265631
MAR05394 | guanosine + H2O → NH3 + xanthosine | cytosol | 3.5.4.15 | - | 10348987, 14725335 Closed in the default model.
MAR07162 | 0.18 ADP + 0.3 CDP + 0.34 GDP + 0.18 UDP → Pi + RNA | cytosol | 2.7.7.8 | (POLR3G or POLR3GL) and (PAPOLA or PAPOLG or TENT2 or PAPOLB) and (TUT7 or TUT4 or TUT1) and POLR2J and POLR3B and POLR2B and POLR3E and POLR1H and POLR1A and POLR2E and POLRMT and POLR2F and POLR3H and POLR2C and POLR2I and MTPAP and POLR1B and POLR3F and POLR1E and POLR2D and POLR2K and POLR3A and POLR3K and POLR2H and POLR2G and POLR3D and POLR1C and POLR2L and POLR2A and POLR3C and POLR1D | -
MAR07713 | AMP + H2O → adenosine + Pi | lysosome | 3.1.3.5 | NT5C2 or NT5C1A or NT5C3A or NT5C or NT5E or NT5C3B or NT5C1B or NT5M or NT5C1B-RDH14 | -
MAR07716 | H2O + UMP → Pi + uridine | lysosome | 3.1.3.5 | NT5C2 or NT5C1A or NT5C3A or NT5C or NT5E or NT5C3B or NT5C1B or NT5M or NT5C1B-RDH14 | -
MAR07721 | CMP + H2O → cytidine + Pi | lysosome | 3.1.3.5 | NT5C2 or NT5C1A or NT5C3A or NT5C or NT5E or NT5C3B or NT5C1B or NT5M or NT5C1B-RDH14 | -
MAR07725 | dTMP + H2O → Pi + thymidine | lysosome | 3.1.3.- | NT5C2 or NT5C1A or NT5C3A or NT5C or NT5E or NT5C3B or NT5C1B or NT5M or NT5C1B-RDH14 | -
MAR07728 | GMP + H2O → guanosine + Pi | lysosome | 3.1.3.5 | NT5C2 or NT5C1A or NT5C3A or NT5C or NT5E or NT5C3B or NT5C1B or NT5M or NT5C1B-RDH14 | -
MAR07800 | ADP + GDP → AMP + GTP | cytosol | 2.7.4.3 | AK5 | - Closed in the default model.
MAR07801 | ADP + GDP ⇌ AMP + GTP | mitochondria | 2.7.4.10 | AK3 | -
MAR07802 | 2 dADP → dAMP + dATP | cytosol | 2.7.4.3 | AK5 | - Closed in the default model.
MAR07866 | 2 UDP ⇌ UMP + UTP | nucleus | 2.7.4.14 | CMPK1 | -
MAR07864 | CDP + UDP ⇌ CTP + UMP | nucleus | 2.7.4.14 | CMPK1 | -
MAR07885 | ADP + CTP → ATP + CDP | nucleus | 2.7.4.6 | NME1-NME2 or NME1 or NME2 | - Closed in the default model.
MAR08449 | CDP + dGDP ⇌ CMP + dGTP | nucleus | 2.7.4.14 | CMPK1 | -
MAR07874 | dGDP + UDP ⇌ dGTP + UMP | nucleus | 2.7.4.14 | CMPK1 | -
MAR07888 | ADP + dGTP → ATP + dGDP | nucleus | 2.7.4.6 | NME1-NME2 or NME1 or NME2 | - Closed in the default model.
MAR08451 | dCDP + dGDP ⇌ dCMP + dGTP | nucleus | 2.7.4.14 | CMPK1 | -
MAR08453 | 2 dCDP ⇌ dCMP + dCTP | nucleus | 2.7.4.14 | CMPK1 | -
MAR08455 | dADP + dCDP ⇌ dATP + dCMP | nucleus | 2.7.4.14 | CMPK1 | -
MAR07870 | dADP + UDP ⇌ dATP + UMP | nucleus | 2.7.4.14 | CMPK1 | -
MAR07892 | ADP + dATP → ATP + dADP | nucleus | 2.7.4.6 | NME1-NME2 or NME1 or NME2 | - Closed in the default model.
MAR08470 | CDP + dADP ⇌ CMP + dATP | nucleus | 2.7.4.14 | CMPK1 | -
MAR07868 | GDP + UDP ⇌ GTP + UMP | nucleus | 2.7.4.14 | CMPK1 | -
MAR07872 | dCDP + UDP ⇌ dCTP + UMP | nucleus | 2.7.4.14 | CMPK1 | -
MAR07891 | ADP + dCTP → ATP + dCDP | nucleus | 2.7.4.6 | NME1-NME2 or NME1 or NME2 | - Closed in the default model.
MAR08457 | dCDP + UDP ⇌ dCMP + UTP | nucleus | 2.7.4.14 | CMPK1 | -
MAR08459 | ADP + dCDP ⇌ ATP + dCMP | nucleus | 2.7.4.14 | CMPK1 | -
MAR08460 | CDP + dCDP ⇌ CTP + dCMP | nucleus | 2.7.4.14 | CMPK1 | -
MAR08466 | 2 CDP ⇌ CMP + CTP | nucleus | 2.7.4.14 | CMPK1 | -
MAR08462 | dCDP + GDP ⇌ dCMP + GTP | nucleus | 2.7.4.14 | CMPK1 | -
MAR08478 | ADP + dCMP + H+ ⇌ ATP + deoxycytidine | nucleus | 2.7.1.74 | DCK | -
MAR08479 | dCMP + H+ + UDP ⇌ deoxycytidine + UTP | nucleus | 2.7.1.74 | DCK | -
MAR08480 | deoxycytidine + H2O → deoxyuridine + NH3 | nucleus | 3.5.4.5 | AICDA | - Closed in the default model.
MAR07884 | ADP + UTP → ATP + UDP | nucleus | 2.7.4.6 | NME1-NME2 or NME1 or NME2 | - Closed in the default model.
MAR08468 | CDP + UDP ⇌ CMP + UTP | nucleus | 2.7.4.14 | CMPK1 | -
MAR08472 | CDP + dCDP ⇌ CMP + dCTP | nucleus | 2.7.4.14 | CMPK1 | -
MAR07876 | ADP + UDP ⇌ ATP + UMP | nucleus | 2.7.4.14 | CMPK1 | -
MAR08458 | ADP + CDP ⇌ ATP + CMP | nucleus | 2.7.4.14 | CMPK1 | -
MAR08464 | CDP + GDP ⇌ CMP + GTP | nucleus | 2.7.4.14 | CMPK1 | -
MAR07875 | ADP + UDP → ATP + UMP | mitochondria | 2.7.4.14 | CMPK2 | - Closed in the default model.
MAR07717 | H2O + UMP → Pi + uridine | mitochondria | - | NT5C2 or NT5C1A or NT5C3A or NT5C or NT5E or NT5C3B or NT5C1B or NT5M or NT5C1B-RDH14 | - Closed in the default model.
MAR07878 | ADP + dITP → ATP + dIDP | cytosol | 2.7.4.6 | NME1-NME2 or NME3 or NME4 or NME5 or NME7 or NME6 or NME1 or NME2 | - Closed in the default model.
MAR07879 | dITP + H2O → dIMP + H+ + PPi | cytosol | 3.6.1.19 | ITPA | -
MAR07880 | dIMP + H2O → deoxyinosine + Pi | cytosol | 3.1.3.- | NT5C | -
MAR07881 | ADP + dITP → ATP + dIDP | nucleus | 2.7.4.6 | NME1-NME2 or NME1 or NME2 | - Closed in the default model.
MAR07882 | ADP + GTP → ATP + GDP | nucleus | 2.7.4.6 | NME1-NME2 or NME1 or NME2 | - Closed in the default model.
MAR07883 | ADP + UTP → ATP + UDP | mitochondria | 2.7.4.6 | NME1-NME2 or NME3 or NME4 or NME5 or NME7 or AK9 or NME6 or NME1 or NME2 | - Closed in the default model.
MAR07886 | ADP + dTTP ⇌ ATP + dTDP | mitochondria | 2.7.4.6 | NME1-NME2 or NME3 or NME4 or NME5 or NME7 or AK9 or NME6 or NME1 or NME2 | -
MAR07887 | ADP + dTTP → ATP + dTDP | nucleus | 2.7.4.6 | NME1-NME2 or NME1 or NME2 | - Closed in the default model.
MAR07889 | ADP + dUTP → ATP + dUDP | nucleus | 2.7.4.6 | NME1-NME2 or NME1 or NME2 | - Closed in the default model.
MAR07890 | ADP + dCTP ⇌ ATP + dCDP | mitochondria | 2.7.4.6 | NME1-NME2 or NME3 or NME4 or NME5 or NME7 or AK9 or NME6 or NME1 or NME2 | -
MAR07893 | ADP + ITP → ATP + IDP | nucleus | 2.7.4.6 | NME1-NME2 or NME1 or NME2 | - Closed in the default model.
MAR08083 | cGMP + H2O → GMP + H+ | nucleus | 3.1.4.35 | PDE4A or PDE8A or PDE6C or PDE4C or PDE10A or PDE8B or PDE4D or PDE1A or PDE1B or PDE11A or PDE6A or PDE6B or IL18BP or PDE5A or PDE6H or PDE3B or PDE1C or PDE6D or PDE9A or PDE7B or PDE3A or PDE4B or PDE6G or PDE2A or PDE7A | - Closed in the default model.
MAR08085 | cGMP + H2O → GMP + H+ | Golgi apparatus | 3.1.4.17 | PDE4A or PDE8A or PDE6C or PDE4C or PDE10A or PDE8B or PDE4D or PDE1A or PDE1B or PDE11A or PDE6A or PDE6B or IL18BP or PDE5A or PDE6H or PDE3B or PDE1C or PDE6D or PDE9A or PDE7B or PDE3A or PDE4B or PDE6G or PDE2A or PDE7A | - Closed in the default model.
MAR08087 | cAMP + H2O → AMP + H+ | Golgi apparatus | 3.1.4.17 | PDE4A or PDE8A or PDE6C or PDE4C or PDE10A or PDE8B or PDE4D or PDE1A or PDE1B or PDE11A or PDE6A or PDE6B or IL18BP or PDE5A or PDE6H or PDE3B or PDE1C or PDE6D or PDE9A or PDE7B or PDE3A or PDE4B or PDE6G or PDE2A or PDE7A | - Closed in the default model.
MAR08443 | ADP-glucose + H2O → AMP + glucose-1-phosphate + 2 H+ | cytosol | 3.6.1.13 | NUDT5 or ADPRM or NUDT9 | -
MAR08444 | ADP-mannose + H2O → AMP + 2 H+ + mannose-1-phosphate | cytosol | 3.6.1.13 | NUDT5 or ADPRM or NUDT9 | -
MAR08445 | ATP + cytidine → ADP + CMP + H+ | mitochondria | - | UCK1 or UCK2 or UCKL1 | - Closed in the default model.
MAR08446 | cytidine + H2O → NH3 + uridine | nucleus | 3.5.4.5 | AICDA | - Closed in the default model.
MAR08461 | dCDP + GDP → dCMP + GTP | cytosol | 2.7.4.3 | AK5 | - Closed in the default model.
MAR08473 | deoxyadenosine + H2O → deoxyinosine + NH3 | extracellular | 3.5.4.4 | ADA | -
MAR08474 | ATP + 2 H2O → AMP + 2 H+ + 2 Pi | extracellular | 3.6.1.5, 3.6.1.6, 3.6.1.42 | ENTPD2 or ENTPD1 or ENTPD3 or CANT1 or ENTPD5 or ENTPD8 or ENTPD4 or ENTPD6 | - Closed in the default model.
MAR08477 | ADP + dCMP + H+ ⇌ ATP + deoxycytidine | mitochondria | - | DCK | -
MAR08482 | H+ + NADPH + oxidized thioredoxin → NADP+ + thioredoxin | mitochondria | 1.8.1.9 | TXNRD2 or TXNRD3 or TXNRD1 | - Closed in the default model.
MAR08483 | dUTP + H2O → dUMP + H+ + PPi | nucleus | 3.6.1.23 | DUT | -
MAR08485 | H2O + UDP → H+ + Pi + UMP | Golgi apparatus | 3.6.1.6 | CANT1 or ENTPD4 or ENTPD6 | -
MAR08486 | adenosine + Pi ⇌ adenine + ribose-1-phosphate | cytosol | 2.4.2.1 | PNP | -
MAR08487 | H2O + UMP → Pi + uridine | extracellular | 3.1.3.5 | NT5C3A or NT5E | -
MAR08488 | H2O + XTP → H+ + PPi + xanthosine-5-phosphate | cytosol | 3.6.1.19 | ITPA | -
MAR08489 | H2O + ITP → H+ + IMP + PPi | cytosol | 3.6.1.19 | ITPA | -
MAR04640 | ATP + dUMP → ADP + dUDP | mitochondria | 2.7.4.4, 2.7.4.9 | DTYMK | 13363863, 13363863
MAR06625 | ATP + deoxyuridine → ADP + dUMP + H+ | mitochondria | 2.7.1.21 | TK2 | - Closed in the default model.
MAR06626 | dUMP + H2O → deoxyuridine + Pi | mitochondria | 3.1.3.- | NT5C or NT5M | - Closed in the default model.

Genes: DUT, ITPA, CMPK1, DTYMK, ENTPD1, ENTPD3, ENTPD8, CMPK2, TK1, ADK, DCK, ENTPD2, DNM2, DNM1L, EEF1A2, DNM1, EFL1, EEF1A1, GFM2, EEF2, GFM1, CANT1, TUFM, ENTPD5, ENTPD4, ENTPD6, DNM3, UCK1, UCK2, UCKL1, PAPSS1, PAPSS2, TK2, DCTD, DCTPP1, DGUOK, ADA, UPP2, UPP1, GART, NT5C, NT5M, POLE4, POLE3, POLD1, POLD3, POLD2, POLD4, POLA2, POLA1, POLE2, POLE, REV3L, POLQ, POLB, POLI, RFC5, TENT4A, POLK, POLM, POLN, MYBBP1A, POLG, POLL, POLH, POLG2, POLR3G, POLR3GL, PAPOLA, PAPOLG, TENT2, PAPOLB, TUT7, TUT4, TUT1, POLR2J, POLR3B, POLR2B, POLR3E, POLR1H, POLR1A, POLR2E, POLRMT, POLR2F, POLR3H, POLR2C, POLR2I, MTPAP, POLR1B, POLR3F, POLR1E, POLR2D, POLR2K, POLR3A, POLR3K, POLR2H, POLR2G, POLR3D, POLR1C, POLR2L, POLR2A, POLR3C, POLR1D, RAD1, RAD9A, ATRIP, TREX2, TREX1, NT5C2, NT5C1A, NT5C3A, NT5E, NT5C3B, NT5C1B, NT5C1B-RDH14, AK5, AK3, NME1-NME2, NME3, NME4, NME5, NME7, NME6, NME1, NME2, AK9, PDE4A, PDE8A, PDE6C, PDE4C, PDE10A, PDE8B, PDE4D, PDE1A, PDE1B, PDE11A, PDE6A, PDE6B, IL18BP, PDE5A, PDE6H, PDE3B, PDE1C, PDE6D, PDE9A, PDE7B, PDE3A, PDE4B, PDE6G, PDE2A, PDE7A, NUDT5, ADPRM, NUDT9, AICDA, TXNRD2, TXNRD3, TXNRD1, PNP